One subsystem of EMBL GEMs Anaerococcus vaginalis PH9, a genome-scale metabolic model of Anaerococcus vaginalis PH9: 5 reactions and 5 genes.
The model file names no subsystems; reactions are grouped by the subsystem or pathway that their identifiers have in BiGG, VMH, KEGG or MetaCyc, so a group may be only a fragment of its pathway.

reaction | equation | compartment | EC | gene rule | PMID
Lacaldehyde reductase (R-propane-1,2-diol forming) | H+ + D-Lactaldehyde + NADH <-> (R)-Propane-1,2-diol + NAD+ | cytosol | 1.1.1.77 | WP_019116269.1 | -
Methylglyoxal synthase | Dihydroxyacetone phosphate -> Methylglyoxal + Phosphate | cytosol | 4.2.3.3 | WP_019117086.1 (can also be spontaneous) | -
Aldose reductase (methylglyoxal) | H+ + Methylglyoxal + NADPH -> Acetol + NADP+ | cytosol | 1.1.1.- | WP_019116228.1 | -
Lactoylglutathione lyase | Reduced glutathione + Methylglyoxal -> (R)-S-Lactoylglutathione | cytosol | 4.4.1.5 | WP_019116555.1 | -
Hydroxyacylglutathione hydrolase | H2O + (R)-S-Lactoylglutathione -> Reduced glutathione + H+ + D-Lactate | cytosol | 3.1.2.6 | WP_019115947.1 | -

Subsystem: Methylglyoxal Metabolism